Alternate Carbon Metabolism in an organism or community that the file does not name
Subsystem of ECOR50_model (tsuruubi/ECORMA), a genome-scale metabolic model of an organism or community that the file does not name. It holds 193 reactions and 230 genes.
The model file names no subsystems; reactions are grouped by the subsystem or pathway that their identifiers have in BiGG, VMH, KEGG or MetaCyc, so a group may be only a fragment of its pathway.

- 3-Hydroxypropanal + H+ + NADPH <=> 1,3-Propanediol + NADP+ in the cytosol. 1,3-propanediol dehydrogenase, encoded by ECOR50_cds_1092.
- 2-Dehydro-D-gluconate + H+ + NADH => D-Gluconate + NAD+ in the cytosol. 2-dehydro-D-gluconate reductase (NADH), no gene assigned.
- D-Gluconate + NAD+ <=> 5-Dehydro-D-gluconate + H+ + NADH in the cytosol. 5-keto-D-gluconate 5-reductase, encoded by ECOR50_cds_1007 or ECOR50_cds_4326.
- 5-Dehydro-D-gluconate + H+ + NADPH => D-Gluconate + NADP+ in the cytosol. 5-dehydro-D-gluconate reductase (EC 1.1.1.69), encoded by ECOR50_cds_4326.
- ATP + D-Gluconate => 6-Phospho-D-gluconate + ADP + H+ in the cytosol. Gluconokinase (EC 2.7.1.12), encoded by ECOR50_cds_1271 or ECOR50_cds_4324.
- 6-Phospho-D-gluconate + H2O => D-Gluconate + Phosphate in the cytosol. Phosphogluconate phosphatase, encoded by ECOR50_cds_2915 or ECOR50_cds_4227.
- 5-Dehydro-D-gluconate + H+ + NADH <=> L-Idonate + NAD+ in the cytosol. L-idonate 5-dehydrogenase (EC 1.1.1.264, 1.1.1.366), encoded by ECOR50_cds_4325.
- 5-Dehydro-D-gluconate + H+ + NADPH => L-Idonate + NADP+ in the cytosol. L-indonate 5-dehydrogenase (NADP) (EC 1.1.1.264), encoded by ECOR50_cds_4325.
- 2-Hydroxyhepta-2-4-dienedioate + H2O => 2,4-Dihydroxyhept-2-enedioate in the cytosol. 2hh24dd hydratase, no gene assigned.
- 2,4-Dihydroxyhept-2-enedioate => Pyruvate + Succinic semialdehyde in the cytosol. 2,4-dihydroxyhept-2-ene-1,7-dioic acid aldolase (EC 4.1.2.52), encoded by ECOR50_cds_0538.
- 2-Dehydro-3-deoxy-D-galactonate 6-phosphate <=> Glyceraldehyde 3-phosphate + Pyruvate in the cytosol. 2-dehydro-3-deoxy-6-phosphogalactonate aldolase (EC 4.1.2.21, 4.1.2.55), encoded by ECOR50_cds_2890.
- Glyceraldehyde 3-phosphate + H2O => D-Glyceraldehyde + Phosphate in the cytosol. Glyceraldehyde-3-phosphate phosphatase, encoded by ECOR50_cds_0225.
- D-Glyceraldehyde + H+ + NADH <=> Glycerol + NAD+ in the cytosol. Alcohol dehydrogenase (glycerol) (EC 1.1.1.21, 1.1.1.72), encoded by ECOR50_cds_1800 or ECOR50_cds_4708 or ECOR50_cds_4809.
- Glycerol + NAD+ => Dihydroxyacetone + H+ + NADH in the cytosol. Glycerol dehydrogenase (EC 1.1.1.6), encoded by ECOR50_cds_1400 or ECOR50_cds_3945.
- Dihydroxyacetone + Phosphoenolpyruvate => Dihydroxyacetone phosphate + Pyruvate in the cytosol. Dihydroxyacetone phosphotransferase (EC 2.7.1.121), encoded by ECOR50_cds_3947 or (ECOR50_cds_0385 and ECOR50_cds_0386 and ECOR50_cds_2591) or (ECOR50_cds_0385 and ECOR50_cds_0386 and ECOR50_cds_3527 and ECOR50_cds_3528 and ECOR50_cds_3529).
- Dihydroxyacetone phosphate + H2O => Dihydroxyacetone + Phosphate in the cytosol. Alkaline phosphatase (EC 3.1.3.1, 3.1.3.2), encoded by ECOR50_cds_0468 or ECOR50_cds_4227.
- L-Fuculose 1-phosphate <=> Dihydroxyacetone phosphate + L-Lactaldehyde in the cytosol. L-fuculose 1-phosphate aldolase (EC 4.1.2.17), encoded by ECOR50_cds_2771 or ECOR50_cds_3763.
- Glycerol 3-phosphate + NADP+ <=> Dihydroxyacetone phosphate + H+ + NADPH in the cytosol. Glycerol-3-phosphate dehydrogenase (NADP) (EC 1.1.1.94), encoded by ECOR50_cds_2875.
- L-Rhamnulose 1-phosphate <=> Dihydroxyacetone phosphate + L-Lactaldehyde in the cytosol. Rhamnulose-1-phosphate aldolase (EC 4.1.2.19), encoded by ECOR50_cds_2531.
- D-Tagatose 1,6-biphosphate <=> Dihydroxyacetone phosphate + Glyceraldehyde 3-phosphate in the cytosol. Tagatose-bisphosphate aldolase (EC 4.1.2.40), encoded by ECOR50_cds_2826 or (ECOR50_cds_2409 and ECOR50_cds_2410) or (ECOR50_cds_4640 and ECOR50_cds_4647).
- H2O + L-Lactaldehyde + NAD+ => 2 H+ + L-Lactate + NADH in the cytosol. Lactaldehyde dehydrogenase (EC 1.2.1.22), encoded by ECOR50_cds_3463.
- H+ + L-Lactaldehyde + NADH <=> (S)-Propane-1,2-diol + NAD+ in the cytosol. Lacaldehyde reductase (S-propane-1,2-diol forming) (EC 1.1.1.77), encoded by ECOR50_cds_3762.
- H+ + L-Lactaldehyde + NADPH => (S)-Propane-1,2-diol + NADP+ in the cytosol. Lacaldehyde reductase (S-propane-1,2-diol forming), encoded by ECOR50_cds_1770.
- Methylisocitrate <=> Pyruvate + Succinate in the cytosol. Methylisocitrate lyase (EC 4.1.3.30), encoded by ECOR50_cds_1776.
- Propanoyl-CoA + Succinate => Propionate (n-C3:0) + Succinyl-CoA in the cytosol. Propanoyl-CoA: succinate CoA-transferase (EC 2.8.3.1), encoded by ECOR50_cds_0912.
- ATP + CoA + Propionate (n-C3:0) => ADP + Phosphate + Propanoyl-CoA in the cytosol. Acetate-CoA ligase (ADP-forming) (EC 6.2.1.13), encoded by ECOR50_cds_1779 or ECOR50_cds_3897.
- H2O + Oxaloacetate + Propanoyl-CoA => 2-Methylcitrate + CoA + H+ in the cytosol. 2-methylcitrate synthase (EC 2.3.3.5), encoded by ECOR50_cds_1777.
- 2-Methylcitrate => Cis-2-Methylaconitate + H2O in the cytosol. 2-methylcitrate dehydratase (EC 4.2.1.79), encoded by ECOR50_cds_1778.
- Cis-2-Methylaconitate + H2O <=> Methylisocitrate in the cytosol. 2-methylisocitrate dehydratase (EC 4.2.1.99), encoded by ECOR50_cds_0716 or ECOR50_cds_2679.
- NADP+ + Propanoyl-CoA <=> H+ + NADPH + Propenoyl-CoA in the cytosol. Propanoyl-CoA:NADP+ 2-oxidoreductase (EC 1.3.1.-, 1.3.1.84), encoded by ECOR50_cds_2637.
- Phosphate + Propanoyl-CoA => CoA + Propanoyl phosphate in the cytosol. Phosphate acetyltransferase (EC 2.3.1.222, 2.3.1.8), encoded by ECOR50_cds_0488 or ECOR50_cds_4295.
- ADP + Propanoyl phosphate <=> ATP + Propionate (n-C3:0) in the cytosol. Propionate kinase (EC 2.7.2.15), encoded by ECOR50_cds_0489 or ECOR50_cds_2956 or ECOR50_cds_4300.
- Succinyl-CoA => (S)-Methylmalonyl-CoA in the cytosol. Methylmalonyl-CoA mutase, encoded by ECOR50_cds_0915.
- H+ + (S)-Methylmalonyl-CoA => CO2 + Propanoyl-CoA in the cytosol. Methylmalonyl-CoA decarboxylase (EC 4.1.1.41, 4.1.1.9), encoded by ECOR50_cds_0913.
- (R)-Methylmalonyl-CoA <=> (S)-Methylmalonyl-CoA in the cytosol. Methylmalonyl-CoA epimerase (EC 5.1.99.1), no gene assigned.
- Succinyl-CoA => (R)-Methylmalonyl-CoA in the cytosol. Methylmalonyl-CoA mutase (EC 5.4.99.2), encoded by ECOR50_cds_0915.
- ATP + Glycerol => ADP + Glycerol 3-phosphate + H+ in the cytosol. Glycerol kinase (EC 2.7.1.30), encoded by ECOR50_cds_2555.
- Glycerol 3-phosphate + H2O => Glycerol + Phosphate in the cytosol. Glycerol-3-phosphatase (EC 3.1.3.2, 3.1.3.21), encoded by ECOR50_cds_1341 or ECOR50_cds_1571.
- 3-hydroxycinnamic acid + H+ + NADH + O2 => 2,3-dihydroxicinnamic acid + H2O + NAD+ in the cytosol. 3-hydroxycinnamate hydroxylase (EC 1.14.13.127), encoded by ECOR50_cds_1791.
- 2,3-dihydroxicinnamic acid + O2 => H+ + 2-hydroxy-6-ketononatrienedioate in the cytosol. 2,3-dihydroxycinnamate 1,2-dioxygenase (EC 1.13.11.16), encoded by ECOR50_cds_1792.
- H2O + 2-hydroxy-6-ketononatrienedioate => Fumarate + H+ + 2-Oxopent-4-enoate in the cytosol. 2-hydroxy-6-ketononotrienedioate hydrolase (EC 3.7.1.14), encoded by ECOR50_cds_1793.
- H2O + 2-Oxopent-4-enoate => 4-Hydroxy-2-oxopentanoate in the cytosol. 2-oxopent-4-enoate hydratase (EC 4.2.1.80), encoded by ECOR50_cds_1794.
- 4-Hydroxy-2-oxopentanoate => Acetaldehyde + Pyruvate in the cytosol. 4-hydroxy-2-oxopentanoate aldolase (EC 4.1.2.n4, 4.1.3.39), encoded by ECOR50_cds_1796.
- Acetaldehyde + H2O + NAD+ => Acetate + 2 H+ + NADH in the cytosol. Aldehyde dehydrogenase (acetaldehyde, NAD) (EC 1.2.1.3, 1.2.1.5), encoded by ECOR50_cds_1908.
- Acetaldehyde + H2O + NADP+ => Acetate + 2 H+ + NADPH in the cytosol. Aldehyde dehydrogenase (acetaldehyde, NADP) (EC 1.2.1.-, 1.2.1.4, 1.2.1.5), encoded by ECOR50_cds_1092 or ECOR50_cds_1099 or ECOR50_cds_2099 or ECOR50_cds_3684 or ECOR50_cds_4323.
- 3-(3-hydroxy-phenyl)propionate + H+ + NADH + O2 => 3-(2,3-Dihydroxyphenyl)propanoate + H2O + NAD+ in the cytosol. 3-(3-hydroxy-phenyl)propionate hydroxylase (EC 1.14.13.127), encoded by ECOR50_cds_1791.
- 3-(2,3-Dihydroxyphenyl)propanoate + O2 => H+ + 2-Hydroxy-6-oxonona-2,4-diene-1,9-dioate in the cytosol. 2,3-dihydroxypheylpropionate 1,2-dioxygenase (EC 1.13.11.16), encoded by ECOR50_cds_1792.
- H2O + 2-Hydroxy-6-oxonona-2,4-diene-1,9-dioate => H+ + 2-Oxopent-4-enoate + Succinate in the cytosol. 2-hydroxy-6-ketonona-2,4-dienedioic acid hydrolase (EC 3.7.1.14), encoded by ECOR50_cds_1793.
- 1,4-alpha-D-glucan => Maltohexaose in the cytosol. Alpha-amylase, encoded by ECOR50_cds_3048.
- Maltose + Maltohexaose => D-Glucose + Maltoheptaose in the cytosol. Amylomaltase (maltohexaose) (EC 2.4.1.25), encoded by ECOR50_cds_1251.
- D-Glucose <=> D-Fructose in the cytosol. Xylose isomerase (EC 5.3.1.5), encoded by ECOR50_cds_2124.
- ATP + D-Fructose => ADP + D-Fructose 6-phosphate + H+ in the cytosol. Hexokinase (D-fructose:ATP) (EC 2.7.1.1, 2.7.1.4), encoded by ECOR50_cds_0434 or ECOR50_cds_2828 or ECOR50_cds_4571.
- D-Fructose 6-phosphate + H2O => D-Fructose + Phosphate in the cytosol. D-fructose 6-phosphate phosphatase, encoded by ECOR50_cds_0492 or ECOR50_cds_1571 or ECOR50_cds_2894 or ECOR50_cds_4138 or ECOR50_cds_4227.
- D-Mannitol 1-phosphate + NAD+ <=> D-Fructose 6-phosphate + H+ + NADH in the cytosol. Mannitol-1-phosphate 5-dehydrogenase (EC 1.1.1.17), encoded by ECOR50_cds_2091.
- D-Mannose 6-phosphate <=> D-Fructose 6-phosphate in the cytosol. Mannose-6-phosphate isomerase (EC 5.3.1.8), encoded by ECOR50_cds_0343.
- NAD+ + D-Sorbitol 6-phosphate <=> D-Fructose 6-phosphate + H+ + NADH in the cytosol. Sorbitol-6-phosphate dehydrogenase (EC 1.1.1.140), encoded by ECOR50_cds_2807.
- H2O + Maltoheptaose => D-Glucose + Maltohexaose in the cytosol. Maltodextrin glucosidase (maltoheptaose) (EC 3.2.1.20), encoded by ECOR50_cds_2731 or ECOR50_cds_4938.
- H2O + Maltohexaose => D-Glucose + Maltopentaose in the cytosol. Maltodextrin glucosidase (maltohexaose) (EC 3.2.1.20), encoded by ECOR50_cds_2731 or ECOR50_cds_4938.
- Maltose + Maltopentaose => D-Glucose + Maltohexaose in the cytosol. Amylomaltase (maltopentaose) (EC 2.4.1.25), encoded by ECOR50_cds_1251.
- Maltohexaose + Phosphate <=> D-Glucose 1-phosphate + Maltopentaose in the cytosol. Maltodextrin phosphorylase (maltohexaose) (EC 2.4.1.1), encoded by ECOR50_cds_1252.
- Maltopentaose + Phosphate <=> D-Glucose 1-phosphate + Maltotetraose in the cytosol. Maltodextrin phosphorylase (maltopentaose) (EC 2.4.1.1), encoded by ECOR50_cds_1252.
- Maltoheptaose + Phosphate <=> D-Glucose 1-phosphate + Maltohexaose in the cytosol. Maltodextrin phosphorylase (maltoheptaose) (EC 2.4.1.1), encoded by ECOR50_cds_1252.
- D-Glucose 1-phosphate <=> D-Glucose 6-phosphate in the cytosol. Phosphoglucomutase (EC 5.4.2.2, 5.4.2.5, 5.4.2.8), encoded by ECOR50_cds_1327 or ECOR50_cds_1891 or ECOR50_cds_4227.
- D-Glucose 6-phosphate + UDPglucose => H+ + Alpha,alpha'-Trehalose 6-phosphate + UDP in the cytosol. Alpha,alpha-trehalose-phosphate synthase (UDP-forming) (EC 2.4.1.15), encoded by ECOR50_cds_0052.
- H2O + Alpha,alpha'-Trehalose 6-phosphate => D-Glucose 6-phosphate + D-Glucose in the cytosol. Trehalose-6-phosphate hydrolase (EC 3.2.1.122, 3.2.1.93), encoded by ECOR50_cds_3849.
- H2O + Alpha,alpha'-Trehalose 6-phosphate => Phosphate + Trehalose in the cytosol. Trehalose-phosphatase (EC 3.1.3.12), encoded by ECOR50_cds_0051 or ECOR50_cds_4300.
- Trehalose <=> Maltose in the cytosol. Maltose trehalose isomerase (EC 5.4.99.16), encoded by ECOR50_cds_1899.
- Maltose + Maltotriose => D-Glucose + Maltotetraose in the cytosol. Amylomaltase (maltotriose) (EC 2.4.1.25), encoded by ECOR50_cds_1251.
- Maltose + Maltotetraose => D-Glucose + Maltopentaose in the cytosol. Amylomaltase (maltotetraose) (EC 2.4.1.25), encoded by ECOR50_cds_1251.
- H2O + Maltopentaose => D-Glucose + Maltotetraose in the cytosol. Maltodextrin glucosidase (maltopentaose) (EC 3.2.1.20, 3.2.1.74), encoded by ECOR50_cds_2731 or ECOR50_cds_4938.
- H2O + Maltotetraose => D-Glucose + Maltotriose in the cytosol. Maltodextrin glucosidase (maltotetraose), encoded by ECOR50_cds_2731 or ECOR50_cds_4938.
- H2O + Maltotriose => D-Glucose + Maltose in the cytosol. Maltodextrin glucosidase (maltotriose) (EC 3.2.1.20), encoded by ECOR50_cds_2731 or ECOR50_cds_4938.
- H2O + Trehalose => 2 D-Glucose in the cytosol. Alpha,alpha-trehalase (EC 3.2.1.28), encoded by ECOR50_cds_2177.
- Alpha-D-Galactose 1-phosphate + UDPglucose <=> D-Glucose 1-phosphate + UDPgalactose in the cytosol. UDPglucose--hexose-1-phosphate uridylyltransferase (EC 2.7.7.12), encoded by ECOR50_cds_2666.
- UDPglucose <=> UDPgalactose in the cytosol. UDPglucose 4-epimerase (EC 5.1.3.2), encoded by ECOR50_cds_0481 or ECOR50_cds_1623 or ECOR50_cds_2667.
- 1,4-alpha-D-glucan => Maltohexaose in the periplasm. Alpha-amylase (periplasm), encoded by ECOR50_cds_2119.
- Arbutin 6-phosphate + H2O => D-Glucose 6-phosphate + Hydroquinone in the cytosol. Arbutin 6-phosphate glucohydrolase (EC 3.2.1.86), encoded by ECOR50_cds_0931 or ECOR50_cds_2796.
- Acetoacetate + Acetyl-CoA => Acetoacetyl-CoA + Acetate in the cytosol. Acetyl-CoA:acetoacetyl-CoA transferase (EC 2.8.3.8, 2.8.3.9), encoded by ECOR50_cds_0259 or (ECOR50_cds_0562 and ECOR50_cds_0563).
- N-acetylmuramate 6-phosphate + H2O => N-Acetyl-D-glucosamine 6-phosphate + D-Lactate in the cytosol. N-acetylmuramate 6-phosphate hydrolase (EC 4.2.1.126), encoded by ECOR50_cds_2303.
- N-Acetyl-D-glucosamine 6-phosphate + H2O => Acetate + D-Glucosamine 6-phosphate in the cytosol. N-acetylglucosamine-6-phosphate deacetylase (EC 3.5.1.25), encoded by ECOR50_cds_1339 or ECOR50_cds_3747.
- D-Glucosamine 6-phosphate + H2O => D-Fructose 6-phosphate + Ammonium in the cytosol. Glucosamine-6-phosphate deaminase (EC 3.5.99.6), encoded by ECOR50_cds_1338 or ECOR50_cds_4641.
- N-Acetyl-D-mannosamine 6-phosphate <=> N-Acetyl-D-glucosamine 6-phosphate in the cytosol. N-acetylmannosamine 6-phosphate epimerase (EC 5.1.3.9), encoded by ECOR50_cds_2603.
- N-Acetylneuraminate => N-Acetyl-D-mannosamine + Pyruvate in the cytosol. N-Acetylneuraminate lyase (EC 4.1.3.3), encoded by ECOR50_cds_2605.
- N-Acetyl-D-mannosamine + ATP => N-Acetyl-D-mannosamine 6-phosphate + ADP + H+ in the cytosol. N-acetyl-D-mannosamine kinase (EC 2.7.1.60), encoded by ECOR50_cds_1485 or ECOR50_cds_2602 or ECOR50_cds_4895.
- Adenosine + H2O => Adenine + D-Ribose in the cytosol. Adenosine hydrolase (EC 3.2.2.1, 3.2.2.7, 3.2.2.8), encoded by ECOR50_cds_0804.
- ATP + D-Ribose => ADP + H+ + Alpha-D-Ribose 5-phosphate in the cytosol. Ribokinase (EC 2.7.1.15), encoded by ECOR50_cds_5105 or ECOR50_cds_5117.
- Alpha-D-Ribose 1-phosphate <=> Alpha-D-Ribose 5-phosphate in the cytosol. Phosphopentomutase (EC 5.4.2.2, 5.4.2.7), encoded by ECOR50_cds_0854 or ECOR50_cds_1210.
- H2O + Alpha-D-Ribose 5-phosphate => Phosphate + D-Ribose in the cytosol. Ribose 5-phosphate phosphatase, encoded by ECOR50_cds_0492 or ECOR50_cds_1341 or ECOR50_cds_1571 or ECOR50_cds_2894 or ECOR50_cds_4227.
- H2O + NADP+ + Propanal => 2 H+ + NADPH + Propionate (n-C3:0) in the cytosol. Aldehyde dehydrogenase (propanal, NADP), encoded by ECOR50_cds_1092 or ECOR50_cds_2099 or ECOR50_cds_4323.
- Butanal + H2O + NAD+ => Butyrate (n-C4:0) + 2 H+ + NADH in the cytosol. Aldehyde dehydrogenase (butanal, NAD), no gene assigned.
- Acetyl-CoA + Butyrate (n-C4:0) => Acetate + Butanoyl-CoA in the cytosol. Acetyl-CoA:butyrate-CoA transferase (EC 2.8.3.8), encoded by ECOR50_cds_0562 and ECOR50_cds_0563.
- Allantoate + 2 H2O + 2 H+ => CO2 + 2 Ammonium + (-)-Ureidoglycolate in the cytosol. Allantoate amidohydrolase (EC 3.5.3.9), encoded by ECOR50_cds_3269.
- D-Altronate => 2-Dehydro-3-deoxy-D-gluconate + H2O in the cytosol. Altronate hydrolase (EC 4.2.1.7), encoded by ECOR50_cds_2978.
- 2-Dehydro-3-deoxy-D-gluconate + ATP => 2-Dehydro-3-deoxy-D-gluconate 6-phosphate + ADP + H+ in the cytosol. 2-dehydro-3-deoxygluconokinase (EC 2.7.1.178, 2.7.1.45), encoded by ECOR50_cds_2170.
- D Arabinose <=> D-Ribulose in the cytosol. L-fucose isomerase (EC 5.3.1.3), encoded by ECOR50_cds_3769.
- L-Arabinose <=> L-Ribulose in the cytosol. L-arabinose isomerase (EC 5.3.1.4, 5.3.1.5), encoded by ECOR50_cds_0774.
- ATP + L-Ribulose => ADP + H+ + L-Ribulose 5-phosphate in the cytosol. L-ribulokinase (L-ribulose) (EC 2.7.1.16), encoded by ECOR50_cds_0773.
- L-Ribulose 5-phosphate <=> D-Xylulose 5-phosphate in the cytosol. L-ribulose-phosphate 4-epimerase (EC 5.1.3.4), encoded by ECOR50_cds_0775 or ECOR50_cds_2107 or ECOR50_cds_3193.
- L-ascorbate-6-phosphate + H2O => 3-keto-L-gulonate-6-phosphate + H+ in the cytosol. L-ascorbate 6-phosphate lactonase (EC 3.1.1.-), encoded by ECOR50_cds_3187.
- 3-keto-L-gulonate-6-phosphate + H+ => CO2 + L-Xylulose 5-phosphate in the cytosol. 3-keto-L-gulonate 6-phosphate decarboxylase (EC 4.1.1.85), encoded by ECOR50_cds_2109 or ECOR50_cds_3191.
- L-Xylulose 5-phosphate => L-Ribulose 5-phosphate in the cytosol. L-xylulose 5-phosphate 3-epimerase (EC 5.-.-.-, 5.1.3.22), encoded by ECOR50_cds_2108 or ECOR50_cds_3192.
- 6-Phospho-beta-D-glucosyl-(1,4)-D-glucose + H2O => D-Glucose 6-phosphate + D-Glucose in the cytosol. 6-phospho-beta-glucosidase, encoded by ECOR50_cds_0218 or ECOR50_cds_2796.
- Cyclic diguanosine monophosphate + H2O => 5-Phosphoguanylyl(3->5)guanosine + H+ in the cytosol. 3,5-cyclic-nucleotide phosphodiesterase, encoded by ECOR50_cds_0564 or ECOR50_cds_1481 or ECOR50_cds_1582 or ECOR50_cds_1755 or ECOR50_cds_1928 or ECOR50_cds_2166 or ECOR50_cds_2171 or ECOR50_cds_2372 or ECOR50_cds_2421 or ECOR50_cds_3816 or ECOR50_cds_3908 or ECOR50_cds_4799.
- Trans-Cinnamate + H+ + NADH + O2 => Cis-3-(3-carboxyethenyl)-3,5-cyclohexadiene-1,2-diol + NAD+ in the cytosol. Cinnamate dioxygenase (EC 1.14.12.19), encoded by ECOR50_cds_1493 and ECOR50_cds_1495 and ECOR50_cds_1496 and ECOR50_cds_1497.
- Cis-3-(3-carboxyethenyl)-3,5-cyclohexadiene-1,2-diol + NAD+ => 2,3-dihydroxicinnamic acid + H+ + NADH in the cytosol. 2,3-dihydroxycinnamate dehydrogenase (EC 1.3.1.87), encoded by ECOR50_cds_1494.
- Cytidine + H2O => Cytosine + D-Ribose in the cytosol. Cytidine hydrolase (EC 3.2.2.3, 3.2.2.8), encoded by ECOR50_cds_0623 or ECOR50_cds_0804 or ECOR50_cds_1354.
- 2,3-diaminopropionate + H2O + H+ => 2 Ammonium + Pyruvate in the cytosol. 2,3-diaminopropionate amonnia lyase (EC 4.3.1.15), encoded by ECOR50_cds_0962.
- Diacetylchitobiose-6-phosphate + H2O => N-Acetyl-D-glucosamine 6-phosphate + N-Acetyl-D-glucosamine in the cytosol. Diacetylchitobiose-6-phosphate hydrolase, encoded by ECOR50_cds_0218.
- 2,5-diketo-D-gluconate + H+ + NADPH => 2-Dehydro-L-gulonate + NADP+ in the cytosol. 2,5-diketo-D-gluconate reductase, encoded by ECOR50_cds_1091 or ECOR50_cds_3474 or ECOR50_cds_4257.
- 2-Dehydro-L-gulonate + H+ + NADH => D-Gluconate + NAD+ in the cytosol. 2-Dehydro-L-gulonate reductase to gluconate (NADH), encoded by ECOR50_cds_2137.
- 2-Dehydro-L-gulonate + H+ + NADPH => D-Gluconate + NADP+ in the cytosol. 2-Dehydro-L-gulonate reductase to gluconate (NADPH), encoded by ECOR50_cds_2137.
- 2-Dehydro-L-gulonate + H+ + NADH => L-Idonate + NAD+ in the cytosol. 2-dehydro-L-gulonate reductase (NADH), encoded by ECOR50_cds_2137.
- 2-Dehydro-L-gulonate + H+ + NADPH => L-Idonate + NADP+ in the cytosol. 2-dehydro-L-gulonate reductase (NADPH), encoded by ECOR50_cds_2137.
- 2,5-diketo-D-gluconate + H+ + NADH => 5-Dehydro-D-gluconate + NAD+ in the cytosol. 2,5-diketo-D-gluconate reductase (NADH), encoded by ECOR50_cds_2137.
- 2,5-diketo-D-gluconate + H+ + NADPH => 5-Dehydro-D-gluconate + NADP+ in the cytosol. 2,5-diketo-D-gluconate reductase (NADPH) (EC 1.1.1.215), encoded by ECOR50_cds_2137.
- ATP + Deoxyribose => 2-Deoxy-D-ribose 5-phosphate + ADP + H+ in the cytosol. Deoxyribokinase (EC 2.7.1.15), encoded by ECOR50_cds_5105.
- 2-Deoxy-D-ribose 5-phosphate => Acetaldehyde + Glyceraldehyde 3-phosphate in the cytosol. Deoxyribose-phosphate aldolase (EC 4.1.2.4), encoded by ECOR50_cds_4258.
- 2-Deoxy-D-ribose 1-phosphate <=> 2-Deoxy-D-ribose 5-phosphate in the cytosol. Phosphopentomutase 2 (deoxyribose) (EC 5.4.2.7), encoded by ECOR50_cds_0854.
- D-tartrate => H2O + Oxaloacetate in the cytosol. D(-)-tartrate dehydratase (EC 4.2.1.81), encoded by ECOR50_cds_0344 or ECOR50_cds_2739 or ECOR50_cds_3115.
- D-Fructose 1-phosphate + H2O => D-Fructose + Phosphate in the cytosol. D-fructose 1-phosphate phosphatase, encoded by ECOR50_cds_0492 or ECOR50_cds_1571 or ECOR50_cds_2894 or ECOR50_cds_4227.
- L-Fucose <=> L-fuculose in the cytosol. L-fucose isomerase (EC 5.3.1.3), encoded by ECOR50_cds_3769.
- ATP + L-fuculose => ADP + L-Fuculose 1-phosphate + H+ in the cytosol. L-fuculokinase (EC 2.7.1.51), encoded by ECOR50_cds_3770.
- H2O + Sucrose 6-phosphate => D-Fructose + D-Glucose 6-phosphate in the cytosol. Beta-fructofuranosidase (EC 3.2.1.26), encoded by ECOR50_cds_0433.
- ATP + D-Fructose 1-phosphate => ADP + D-Fructose 1,6-bisphosphate + H+ in the cytosol. Fructose-1-phosphate kinase (EC 2.7.1.56), encoded by ECOR50_cds_0617.
- Glycerol 2-phosphate + H2O => Glycerol + Phosphate in the cytosol. Glycerol-2-phosphate phosphatase (EC 3.1.3.19), encoded by ECOR50_cds_1502.
- Glycerol 2-phosphate + H2O => Glycerol + Phosphate in the periplasm. Glycerol 2-phosphate phosphatase (periplasmic) (EC 3.1.3.19), encoded by ECOR50_cds_3915 or ECOR50_cds_4558.
- D-Galactarate => 5-Dehydro-4-deoxy-D-glucarate + H2O in the cytosol. Galactarate dehydratase (EC 4.2.1.42), encoded by ECOR50_cds_2946.
- 5-Dehydro-4-deoxy-D-glucarate => 2-Hydroxy-3-oxopropanoate + Pyruvate in the cytosol. 5-dehydro-4-deoxyglucarate aldolase (EC 4.1.2.20), encoded by ECOR50_cds_2948.
- Hydroxypyruvate <=> 2-Hydroxy-3-oxopropanoate in the cytosol. Hydroxypyruvate isomerase (EC 5.3.1.22), encoded by ECOR50_cds_1894 or ECOR50_cds_3262.
- 2-Hydroxy-3-oxopropanoate + H+ + NADH <=> (R)-Glycerate + NAD+ in the cytosol. Tartronate semialdehyde reductase (EC 1.1.1.60), encoded by ECOR50_cds_2773 or ECOR50_cds_2949 or ECOR50_cds_3263.
- L-Galactonate + NAD+ => H+ + NADH + D-Tagaturonate in the cytosol. L-galactonate oxidoreductase (EC 1.1.1.), encoded by ECOR50_cds_4280.
- D-Galacturonate <=> D-Tagaturonate in the cytosol. Glucuronate isomerase (D-galacturonate) (EC 5.3.1.12), encoded by ECOR50_cds_2977.
- D-Altronate + NAD+ <=> H+ + NADH + D-Tagaturonate in the cytosol. Tagaturonate reductase (EC 1.1.1.58), encoded by ECOR50_cds_3980.
- D-Galactonate => 2-Dehydro-3-deoxy-D-galactonate + H2O in the cytosol. Galactonate dehydratase (EC 4.2.1.140, 4.2.1.6), encoded by ECOR50_cds_2889.
- 2-Dehydro-3-deoxy-D-galactonate + ATP => 2-Dehydro-3-deoxy-D-galactonate 6-phosphate + ADP + H+ in the cytosol. 2-dehydro-3-deoxygalactonokinase (EC 2.7.1.178, 2.7.1.58), encoded by ECOR50_cds_2891.
- Beta D-Galactose => D-Galactose in the periplasm. Aldose-1-epimerase (EC 5.1.3.3), encoded by ECOR50_cds_2664.
- H2O + Melibiose => D-Galactose + D-Glucose in the cytosol. A-galactosidase (melibiose) (EC 3.2.1.22), encoded by ECOR50_cds_2731 or ECOR50_cds_3111.
- ATP + D-Galactose <=> ADP + Alpha-D-Galactose 1-phosphate + H+ in the cytosol. Galactokinase (EC 2.7.1.6), encoded by ECOR50_cds_2458 or ECOR50_cds_2665.
- D-Glucarate => 5-Dehydro-4-deoxy-D-glucarate + H2O in the cytosol. Glucarate dehydratase (EC 4.2.1.40), encoded by ECOR50_cds_4174 or ECOR50_cds_4175.
- Galactitol 1-phosphate + NAD+ <=> H+ + NADH + D-Tagatose 6-phosphate in the cytosol. Galactitol-1-phosphate dehydrogenase (EC 1.1.1.251), encoded by ECOR50_cds_0175 or ECOR50_cds_0379 or ECOR50_cds_2414.
- ATP + D-Tagatose 6-phosphate => ADP + H+ + D-Tagatose 1,6-biphosphate in the cytosol. Phosphofructokinase (EC 2.7.1.11, 2.7.1.144, 2.7.1.56), encoded by ECOR50_cds_0229 or ECOR50_cds_2545.
- 3-Phosphohydroxypyruvate + H2O => Hydroxypyruvate + Phosphate in the cytosol. 3-phosphohydroxypyruvate phosphatase, encoded by ECOR50_cds_0137.
- H+ + Hydroxypyruvate + NADH => (R)-Glycerate + NAD+ in the cytosol. Hydroxypyruvate reductase (NADH) (EC 1.1.1.26, 1.1.1.29, 1.1.1.81), encoded by ECOR50_cds_2075 or ECOR50_cds_2137.
- H+ + Hydroxypyruvate + NADPH => (R)-Glycerate + NADP+ in the cytosol. Hydroxypyruvate reductase (NADPH) (EC 1.1.1.79, 1.1.1.81), encoded by ECOR50_cds_2075 or ECOR50_cds_2137.
- Acetyl-CoA + Hexanoate (n-C6:0) => Acetate + Hexanoyl-CoA (n-C6:0CoA) in the cytosol. Acetyl-CoA:hexanoate-CoA transferase (EC 2.8.3.8), encoded by ECOR50_cds_0562 and ECOR50_cds_0563.
- 2-Inosose + H+ + NADPH => Myo-Inositol + NADP+ in the cytosol. Ketoinositol reductase, encoded by ECOR50_cds_2038 or ECOR50_cds_5142.
- Myo-Inositol + O2 <=> D-Glucuronate + H2O + H+ in the cytosol. Myo-Inositol:oxygen oxidoreductase (EC 1.13.99.1), encoded by ECOR50_cds_3332.
- D-Glucuronate <=> D-Fructuronate in the cytosol. Glucuronate isomerase (D-glucuronate) (EC 5.3.1.12), encoded by ECOR50_cds_2977.
- D-Mannonate + NAD+ <=> D-Fructuronate + H+ + NADH in the cytosol. Mannonate oxidoreductase (EC 1.1.1.57), encoded by ECOR50_cds_0612 or ECOR50_cds_3740 or ECOR50_cds_4955.
- H2O + Lactose => D-Galactose + D-Glucose in the cytosol. B-galactosidase (EC 3.2.1.108, 3.2.1.23), encoded by ECOR50_cds_1788 or ECOR50_cds_2992.
- H2O + Lactose => D-Galactose + D-Glucose in the periplasm. B-galactosidase (EC 3.2.1.108, 3.2.1.23), encoded by ECOR50_cds_3666.
- L-Lyxose => L-Xylulose in the cytosol. Lyxose isomerase (EC 5.3.1.-), encoded by ECOR50_cds_2532.
- ATP + L-Xylulose => ADP + H+ + L-Xylulose 5-phosphate in the cytosol. L-xylulokinase (EC 2.7.1.53), encoded by ECOR50_cds_0773 or ECOR50_cds_2110.
- D-Malate + NAD+ => CO2 + NADH + Pyruvate in the cytosol. Malate decarboxylating oxidoreductase (decarboxylating) (EC 1.1.1.83), encoded by ECOR50_cds_0150.
- H2O + 2(alpha-D-Mannosyl-6-phosphate)-D-glycerate => (R)-Glycerate + D-Mannose 6-phosphate in the cytosol. 2-O-alpha-mannosyl-6-phosphate-D-glycerate hydrolase (EC 3.2.1.170), encoded by ECOR50_cds_3226.
- H2O + D-Mannose 6-phosphate => D-Mannose + Phosphate in the cytosol. Mannose 6-phosphate phosphatase, encoded by ECOR50_cds_0225 or ECOR50_cds_1571 or ECOR50_cds_2894 or ECOR50_cds_4138.
- ATP + D-Mannose => ADP + H+ + D-Mannose 6-phosphate in the cytosol. Hexokinase (D-mannose:ATP) (EC 2.7.1.1, 2.7.1.7), no gene assigned.
- D-Mannose 1-phosphate <=> D-Mannose 6-phosphate in the cytosol. Phosphomannomutase (EC 5.4.2.8), encoded by ECOR50_cds_2455.
- H2O + 1-O-methyl-Beta-D-glucuronate => D-Glucuronate + Methanol in the cytosol. 1-O-Methyl-Beta-D-glucuronidase, encoded by ECOR50_cds_0339.
- D-Mannonate => 2-Dehydro-3-deoxy-D-gluconate + H2O in the cytosol. D-mannonate hydrolyase (EC 4.2.1.8), encoded by ECOR50_cds_3739.
- 2-Oxobutanoate + CoA => Formate + Propanoyl-CoA in the cytosol. 2-Oxobutanoate formate lyase (EC 2.3.1.54), encoded by ECOR50_cds_4260 or (ECOR50_cds_1654 and ECOR50_cds_1655) or (ECOR50_cds_1654 and ECOR50_cds_2957) or (ECOR50_cds_4306 and ECOR50_cds_4307) or (ECOR50_cds_1452 and ECOR50_cds_1654 and ECOR50_cds_1655).
- Formyl-CoA(4-) + Oxalate <=> Formate + Oxalyl-CoA in the cytosol. Formyl-CoA Transferase (EC 2.8.3.16), encoded by ECOR50_cds_0423.
- H+ + Oxalyl-CoA => CO2 + Formyl-CoA(4-) in the cytosol. Oxalyl-CoA decarboxylase (EC 4.1.1.8), encoded by ECOR50_cds_0424.
- 2-Phosphoglycolate + H2O => Glycolate + Phosphate in the cytosol. Phosphoglycolate phosphatase (EC 3.1.3.18), encoded by ECOR50_cds_1215.
- Glycolate + Ubiquinone-8 => Glyoxylate + Ubiquinol-8 in the cytosol. Glycolate oxidase, encoded by ECOR50_cds_1130 and ECOR50_cds_1131 and ECOR50_cds_1132.
- Glycolate + Menaquinone 8 => Glyoxylate + Menaquinol 8 in the cytosol. Glycolate oxidase, encoded by ECOR50_cds_0266 or (ECOR50_cds_1130 and ECOR50_cds_1131 and ECOR50_cds_1132).
- 2-Demethylmenaquinone 8 + Glycolate => 2-Demethylmenaquinol 8 + Glyoxylate in the cytosol. Glycolate oxidase, encoded by ECOR50_cds_1130 and ECOR50_cds_1131 and ECOR50_cds_1132.
- 6 H2O + Myo-Inositol hexakisphosphate => Myo-Inositol + 6 Phosphate in the periplasm. Phytase (periplasm), encoded by ECOR50_cds_2280.
- H+ + D-Lactaldehyde + NADPH => (R)-Propane-1,2-diol + NADP+ in the cytosol. Propane-1,2-diol:NADP+ 1-oxidoreductase (EC 1.1.1), encoded by ECOR50_cds_1770.
- H+ + NADH + O2 + Phenylpropanoate => Cis-3-(3-carboxyethyl)-3,5-cyclohexadiene-1,2-diol + NAD+ in the cytosol. Phenylpropanoate Dioxygenase (EC 1.14.12.19), encoded by ECOR50_cds_1493 and ECOR50_cds_1495 and ECOR50_cds_1496 and ECOR50_cds_1497.
- Cis-3-(3-carboxyethyl)-3,5-cyclohexadiene-1,2-diol + NAD+ => 3-(2,3-Dihydroxyphenyl)propanoate + H+ + NADH in the cytosol. 2,3-dihydroxyphenylpropionate dehydrogenase (EC 1.3.1.87), encoded by ECOR50_cds_1494.
- H2O + Alpha-D-Ribose 5-phosphate => Phosphate + D-Ribose in the periplasm. Ribose 5-phosphate phosphatase, encoded by ECOR50_cds_3915 or ECOR50_cds_4558.
- L-Rhamnose <=> L-Rhamnulose in the cytosol. L-rhamnose isomerase (EC 5.3.1.14), encoded by ECOR50_cds_2532.
- ATP + L-Rhamnulose => ADP + H+ + L-Rhamnulose 1-phosphate in the cytosol. Rhamnulokinase (EC 2.7.1.5), encoded by ECOR50_cds_2533.
- H2O + D-Ribulose 5-phosphate => Phosphate + D-Ribulose in the cytosol. Ribulose-5-Phosphate Phosphatase, encoded by ECOR50_cds_0492.
- H2O + Sucrose => D-Fructose + D-Glucose in the cytosol. Sucrose hydrolyzing enzyme (EC 2.4.1.10, 2.4.1.4, 2.4.1.9, 3.2.1.10, 3.2.1.20, 3.2.1.26, 3.2.1.48), encoded by ECOR50_cds_0433.
- ATP + D-Tagatose-1-phosphate => ADP + 3 H+ + D-Tagatose 1,6-biphosphate in the cytosol. D Tagatose 1 phosphate kinase, encoded by ECOR50_cds_0229.
- L-tartrate => H2O + Oxaloacetate in the cytosol. L(+)-tartrate dehydratase (EC 4.2.1.32), encoded by ECOR50_cds_1030 or (ECOR50_cds_1030 and ECOR50_cds_1031).
- 2-Oxoglutarate + O2 + Taurine => Aminoacetaldehyde + CO2 + H+ + Sulfite + Succinate in the cytosol. Taurine dioxygenase (EC 1.14.11.17), encoded by ECOR50_cds_4544.
- H2O + Trehalose => 2 D-Glucose in the periplasm. Alpha,alpha-trehalase (periplasm) (EC 3.2.1.28), encoded by ECOR50_cds_3525.
- H2O + UDP-N-acetyl-D-galactosamine => N-Acetyl-D-galactosamine 1-phosphate + 2 H+ + UMP in the periplasm. UDP-N-acetyl-D-galactosamine pyrophosphohydrolase (periplasm) (EC 3.6.1.45), encoded by ECOR50_cds_3705.
- H2O + UDP-N-acetyl-D-glucosamine => N-Acetyl-D-glucosamine 1-phosphate + 2 H+ + UMP in the periplasm. UDP-N-acetyl-D-glucosamine pyrophosphohydrolase (periplasm) (EC 3.6.1.45), encoded by ECOR50_cds_3705.
- H2O + UDPgalactose => Alpha-D-Galactose 1-phosphate + 2 H+ + UMP in the periplasm. UDPgalactose pyrophosphohydrolase (EC 3.6.1.45), encoded by ECOR50_cds_3705.
- Alpha-D-Galactose 1-phosphate + H2O => D-Galactose + Phosphate in the periplasm. D-galactose 1-phosphatase (EC 3.1.3.94), encoded by ECOR50_cds_3444 or ECOR50_cds_3549.
- H2O + UDPglucose => D-Glucose 1-phosphate + 2 H+ + UMP in the periplasm. UDPglucose pyrophosphohydrolase (EC 3.6.1.45, 3.6.1.8, 3.6.1.9), encoded by ECOR50_cds_3705.
- H2O + UDP-D-glucuronate => D-Glucuronate 1-phosphate + 2 H+ + UMP in the periplasm. UDP-D-glucuronate pyrophosphohydrolase (periplasm), encoded by ECOR50_cds_3705.
- H2O + Uridine => D-Ribose + Uracil in the cytosol. Uridine hydrolase (EC 3.2.2.3), encoded by ECOR50_cds_0623 or ECOR50_cds_0804 or ECOR50_cds_1354.
- D-Xylose <=> D-Xylulose in the cytosol. Xylose isomerase (EC 5.3.1.5), encoded by ECOR50_cds_2124.
- ATP + D-Xylulose => ADP + H+ + D-Xylulose 5-phosphate in the cytosol. Xylulokinase (EC 2.7.1.17), encoded by ECOR50_cds_0773 or ECOR50_cds_2125 or ECOR50_cds_4186.
- Gamma-glutamyl-gamma-butyraldehyde + H2O + NADP+ <=> Gamma-glutamyl-gamma aminobutyric acid + 2 H+ + NADPH in the cytosol. Gamma-glutamyl-gamma aminobutyric acid dehydrogenase (EC 1.2.1.-), encoded by ECOR50_cds_1908.
- Gamma-glutamyl-gamma aminobutyric acid + H2O => 4-Aminobutanoate + L-Glutamate in the cytosol. Gamma-glutamyl-gamma-aminobutyric acid hydrolase (EC 3.5.1.94), encoded by ECOR50_cds_1910.
- ATP + L-Glutamate + Putrescine => ADP + Gamma-glutamyl-putrescine + H+ + Phosphate in the cytosol. Gamma glutamyl putrescine synthase (EC 6.3.1.11), encoded by ECOR50_cds_1911.
- Gamma-glutamyl-putrescine + H2O + O2 => Gamma-glutamyl-gamma-butyraldehyde + Hydrogen peroxide + Ammonium in the cytosol. Gamma glutamyl putrescine oxidase, encoded by ECOR50_cds_1907.

Genes: ECOR50_cds_1092, ECOR50_cds_2137, ECOR50_cds_1791, ECOR50_cds_4326, ECOR50_cds_1007, ECOR50_cds_3048, ECOR50_cds_2119, ECOR50_cds_0931, ECOR50_cds_2796, ECOR50_cds_0259, ECOR50_cds_0562, ECOR50_cds_0563, ECOR50_cds_1779, ECOR50_cds_3897, ECOR50_cds_2303, ECOR50_cds_2605, ECOR50_cds_0804, ECOR50_cds_1339, ECOR50_cds_3747, ECOR50_cds_1800, ECOR50_cds_4708, ECOR50_cds_4809, ECOR50_cds_1908, ECOR50_cds_1099, ECOR50_cds_2099, ECOR50_cds_3684, ECOR50_cds_4323, ECOR50_cds_0468, ECOR50_cds_4227, ECOR50_cds_3269, ECOR50_cds_2978, ECOR50_cds_1251, ECOR50_cds_2603, ECOR50_cds_1485, ECOR50_cds_2602, ECOR50_cds_4895, ECOR50_cds_3769, ECOR50_cds_0774, ECOR50_cds_3187, ECOR50_cds_0218, ECOR50_cds_0564, ECOR50_cds_1481, ECOR50_cds_1582, ECOR50_cds_1755, ECOR50_cds_1928, ECOR50_cds_2166, ECOR50_cds_2171, ECOR50_cds_2372, ECOR50_cds_2421, ECOR50_cds_3816, ECOR50_cds_3908, ECOR50_cds_4799, ECOR50_cds_1493, ECOR50_cds_1495, ECOR50_cds_1496, ECOR50_cds_1497, ECOR50_cds_0623, ECOR50_cds_1354, ECOR50_cds_0962, ECOR50_cds_2891, ECOR50_cds_2170, ECOR50_cds_2890, ECOR50_cds_3947, ECOR50_cds_0385, ECOR50_cds_0386, ECOR50_cds_2591, ECOR50_cds_3527, ECOR50_cds_3528, ECOR50_cds_3529, ECOR50_cds_1494, ECOR50_cds_1792, ECOR50_cds_0538, ECOR50_cds_1091, ECOR50_cds_3474, ECOR50_cds_4257, ECOR50_cds_5105, ECOR50_cds_4258, ECOR50_cds_0344, ECOR50_cds_2739, ECOR50_cds_3115, ECOR50_cds_0492, ECOR50_cds_1571, ECOR50_cds_2894, ECOR50_cds_4138, ECOR50_cds_3770, ECOR50_cds_2771, ECOR50_cds_3763, ECOR50_cds_0433, ECOR50_cds_0423, ECOR50_cds_0617, ECOR50_cds_1502, ECOR50_cds_3915, ECOR50_cds_4558, ECOR50_cds_2875, ECOR50_cds_1341, ECOR50_cds_1338, ECOR50_cds_4641, ECOR50_cds_3444, ECOR50_cds_3549, ECOR50_cds_2946, ECOR50_cds_4280, ECOR50_cds_2889, ECOR50_cds_2458, ECOR50_cds_2665, ECOR50_cds_2664, ECOR50_cds_2731, ECOR50_cds_3111, ECOR50_cds_0225, ECOR50_cds_1910, ECOR50_cds_1907, ECOR50_cds_1911, ECOR50_cds_2948, ECOR50_cds_4174, ECOR50_cds_4175, ECOR50_cds_0175, ECOR50_cds_0379, ECOR50_cds_2414, ECOR50_cds_1400, ECOR50_cds_3945, ECOR50_cds_1130, ECOR50_cds_1131, ECOR50_cds_1132, ECOR50_cds_0266, ECOR50_cds_2555, ECOR50_cds_1271, ECOR50_cds_4324, ECOR50_cds_2915, ECOR50_cds_2977, ECOR50_cds_0434, ECOR50_cds_2828, ECOR50_cds_4571, ECOR50_cds_1793, ECOR50_cds_1796, ECOR50_cds_1894, ECOR50_cds_3262, ECOR50_cds_0137, ECOR50_cds_2075, ECOR50_cds_4325, ECOR50_cds_2038, ECOR50_cds_5142, ECOR50_cds_3332, ECOR50_cds_2109, ECOR50_cds_3191, ECOR50_cds_1788, ECOR50_cds_2992, ECOR50_cds_3666, ECOR50_cds_3463, ECOR50_cds_3762, ECOR50_cds_1770, ECOR50_cds_2532, ECOR50_cds_2091, ECOR50_cds_0150, ECOR50_cds_0343, ECOR50_cds_0612, ECOR50_cds_3740, ECOR50_cds_4955, ECOR50_cds_3226, ECOR50_cds_1778, ECOR50_cds_1776, ECOR50_cds_1777, ECOR50_cds_0339, ECOR50_cds_0716, ECOR50_cds_2679, ECOR50_cds_4938, ECOR50_cds_1252, ECOR50_cds_0913, ECOR50_cds_0915, ECOR50_cds_3739, ECOR50_cds_1899, ECOR50_cds_4260, ECOR50_cds_1654, ECOR50_cds_1655, ECOR50_cds_2957, ECOR50_cds_4306, ECOR50_cds_4307, ECOR50_cds_1452, ECOR50_cds_1794, ECOR50_cds_0424, ECOR50_cds_2637, ECOR50_cds_0229, ECOR50_cds_2545, ECOR50_cds_1215, ECOR50_cds_1327, ECOR50_cds_1891, ECOR50_cds_2280, ECOR50_cds_2455, ECOR50_cds_0489, ECOR50_cds_2956, ECOR50_cds_4300, ECOR50_cds_0912, ECOR50_cds_0854, ECOR50_cds_1210, ECOR50_cds_0488, ECOR50_cds_4295, ECOR50_cds_5117, ECOR50_cds_0773, ECOR50_cds_0775, ECOR50_cds_2107, ECOR50_cds_3193, ECOR50_cds_2533, ECOR50_cds_2531, ECOR50_cds_2807, ECOR50_cds_3980, ECOR50_cds_1030, ECOR50_cds_1031, ECOR50_cds_4544, ECOR50_cds_2826, ECOR50_cds_2409, ECOR50_cds_2410, ECOR50_cds_4640, ECOR50_cds_4647, ECOR50_cds_3849, ECOR50_cds_0051, ECOR50_cds_0052, ECOR50_cds_2177, ECOR50_cds_3525, ECOR50_cds_2773, ECOR50_cds_2949, ECOR50_cds_3263, ECOR50_cds_3705, ECOR50_cds_0481, ECOR50_cds_1623, ECOR50_cds_2667, ECOR50_cds_2666, ECOR50_cds_2108, ECOR50_cds_3192, ECOR50_cds_2124, ECOR50_cds_2125, ECOR50_cds_4186, ECOR50_cds_2110